One subsystem of bin86.mdl (vicru93/Community-scale-metabolic-modelling-in-AD), a genome-scale metabolic model of an organism or community that the file does not name: 9 reactions and 16 genes.
The model file names no subsystems; reactions are grouped by the subsystem or pathway that their identifiers have in BiGG, VMH, KEGG or MetaCyc, so a group may be only a fragment of its pathway.

- ATP + D-Ribose => ADP + H+ + ribose-5-phosphate in the cytosol. ATP:D-ribose 5-phosphotransferase (EC 2.7.1.15), encoded by bin86.fa_assembly.RAST.CDS.987 and bin86.fa_assembly.RAST.CDS.987_mRNA. Rhea 13698, 13700; KEGG R01051; MetaNetX MNXR106804, MNXR140148.
- ribose-5-phosphate <=> D-Ribulose5-phosphate in the cytosol. D-ribose-5-phosphate aldose-ketose-isomerase (EC 5.3.1.6), encoded by bin86.fa_assembly.RAST.CDS.901 and bin86.fa_assembly.RAST.CDS.901_mRNA. Rhea 14660; KEGG R01056; MetaNetX MNXR106809.
- D-Ribulose5-phosphate <=> D-Xylulose5-phosphate in the cytosol. D-Ribulose-5-phosphate 3-epimerase (EC 5.1.3.1), encoded by bin86.fa_assembly.RAST.CDS.855_mRNA and bin86.fa_assembly.RAST.CDS.855. Rhea 13680; KEGG R01529; MetaNetX MNXR104083.
- Glyceraldehyde3-phosphate + Sedoheptulose7-phosphate <=> ribose-5-phosphate + D-Xylulose5-phosphate in the cytosol. Sedoheptulose-7-phosphate:D-glyceraldehyde-3-phosphate glycolaldehyde transferase (EC 2.2.1.1), encoded by bin86.fa_assembly.RAST.CDS.1532_mRNA and bin86.fa_assembly.RAST.CDS.1532. Rhea 10511; KEGG R01641; MetaNetX MNXR107105.
- ATP + ribose-5-phosphate <=> AMP + H+ + PRPP in the cytosol. ATP:D-ribose-5-phosphate diphosphotransferase (EC 2.7.6.1), encoded by bin86.fa_assembly.RAST.CDS.898 and bin86.fa_assembly.RAST.CDS.898_mRNA. Rhea 15612; KEGG R01049; MetaNetX MNXR106802.
- deoxyribose-5-phosphate <=> Acetaldehyde + Glyceraldehyde3-phosphate in the cytosol. 2-deoxy-D-ribose-5-phosphate acetaldehyde-lyase (D-glyceraldehyde-3-phosphate-forming) (EC 4.1.2.4), encoded by bin86.fa_assembly.RAST.CDS.639 and bin86.fa_assembly.RAST.CDS.639_mRNA. KEGG R01066; MetaNetX MNXR141859, MNXR97787.
- Glyceraldehyde3-phosphate + Sedoheptulose7-phosphate <=> D-fructose-6-phosphate + D-Erythrose4-phosphate in the cytosol. sedoheptulose-7-phosphate:D-glyceraldehyde-3-phosphate glyceronetransferase (EC 2.2.1.2), encoded by bin86.fa_assembly.RAST.CDS.1743 and bin86.fa_assembly.RAST.CDS.1743_mRNA. Rhea 17056; KEGG R08575, R01827; MetaNetX MNXR138846, MNXR104715.
- ADP + H+ + deoxyribose-5-phosphate <=> ATP + Thyminose in the cytosol. Deoxyribokinase (EC 2.7.1.15), encoded by bin86.fa_assembly.RAST.CDS.987 and bin86.fa_assembly.RAST.CDS.987_mRNA. Rhea 30874; KEGG R02750; MetaNetX MNXR141961, MNXR126494.
- H2O + Gluconolactone => H+ + GLCN in the cytosol. D-Glucono-1,5-lactone lactonohydrolase (EC 3.1.1.17), encoded by bin86.fa_assembly.RAST.CDS.211_mRNA and bin86.fa_assembly.RAST.CDS.211. Rhea 10441, 10443; KEGG R01519; MetaNetX MNXR107037.

Genes: bin86.fa_assembly.RAST.CDS.901, bin86.fa_assembly.RAST.CDS.901_mRNA, bin86.fa_assembly.RAST.CDS.987, bin86.fa_assembly.RAST.CDS.987_mRNA, bin86.fa_assembly.RAST.CDS.855_mRNA, bin86.fa_assembly.RAST.CDS.855, bin86.fa_assembly.RAST.CDS.1743, bin86.fa_assembly.RAST.CDS.1743_mRNA, bin86.fa_assembly.RAST.CDS.639, bin86.fa_assembly.RAST.CDS.639_mRNA, bin86.fa_assembly.RAST.CDS.898, bin86.fa_assembly.RAST.CDS.898_mRNA, bin86.fa_assembly.RAST.CDS.1532_mRNA, bin86.fa_assembly.RAST.CDS.1532, bin86.fa_assembly.RAST.CDS.211_mRNA, bin86.fa_assembly.RAST.CDS.211

Subsystem: Pentose phosphate pathway